capricolum_protein (tomstoten/bionetwork_project): genome-scale metabolic model of an organism or community that the file does not name
File capricolum_protein.sbml in the GitHub repository tomstoten/bionetwork_project.

The model has 575 reactions, 631 metabolites and 280 genes. Metabolites by compartment: cytosol 586, extracellular 45.
The model file names no subsystems; reactions are grouped by the subsystem or pathway that their identifiers have in BiGG, VMH, KEGG or MetaCyc, so a group may be only a fragment of its pathway.

Subsystems (reactions, genes):
- Reactions with no subsystem: 97, 42
- Purine metabolism: 49, 47
- Pyrimidine metabolism: 46, 39
- Exchange and demand reactions: 46, 0
- Transport: 44, 0
- Glycolysis / Gluconeogenesis: 23, 29
- Aminoacyl-tRNA biosynthesis: 21, 25
- Glycerophospholipid metabolism: 15, 7
- Nicotinate and nicotinamide metabolism: 10, 9
- Fructose and mannose metabolism: 9, 16
- Cysteine and methionine metabolism: 9, 6
- Histidine metabolism: 9, 0
- Starch and sucrose metabolism: 8, 10
- Pentose phosphate pathway: 8, 9
- Amino sugar and nucleotide sugar metabolism: 8, 9
- Glycerolipid metabolism: 7, 7
- Folate biosynthesis: 7, 2
- Fatty acid elongation: 7, 1
- One carbon pool by folate: 6, 5
- Porphyrin and chlorophyll metabolism: 6, 7
- Selenocompound metabolism: 6, 10
- Galactose metabolism: 6, 4
- Phenylalanine metabolism: 6, 5
- Glycine, serine and threonine metabolism: 5, 6
- Drug metabolism - other enzymes: 5, 4
- Arginine and proline metabolism: 4, 4
- Riboflavin metabolism: 4, 9
- Thiamine metabolism: 4, 4
- Pantothenate and CoA biosynthesis: 4, 4
- Alanine, aspartate and glutamate metabolism: 4, 2
- Nitrogen metabolism: 3, 4
- Vitamin B6 metabolism: 3, 1
- Methane metabolism: 3, 4
- Lysine biosynthesis: 3, 3
- Ubiquinone and other terpenoid-quinone biosynthesis: 3, 2
- Glutathione metabolism: 3, 2
- Nitrotoluene degradation: 3, 1
- Propanoate metabolism: 3, 3
- Valine, leucine and isoleucine degradation: 3, 1
- Steroid biosynthesis: 3, 0
- Sulfur metabolism: 2, 1
- Lipoic acid metabolism: 2, 2
- Carbon fixation in photosynthetic organisms: 2, 3
- Peptidoglycan biosynthesis: 2, 2
- Pyruvate metabolism: 2, 2
- Phenylalanine, tyrosine and tryptophan biosynthesis: 2, 2
- Taurine and hypotaurine metabolism: 2, 2
- phosphatidylcholine biosynthesis VI: 2, 0
- yersiniabactin biosynthesis: 2, 0
- Diterpenoid biosynthesis: 2, 0
- Inositol phosphate metabolism: 2, 0
- Tropane, piperidine and pyridine alkaloid biosynthesis: 2, 0
- archaetidylserine and archaetidylethanolamine biosynthesis: 2, 0
- Chloroalkane and chloroalkene degradation: 2, 0
- pyruvate fermentation to acetate and lactate I: 1, 5
- Ascorbate and aldarate metabolism: 1, 2
- Glyoxylate and dicarboxylate metabolism: 1, 3
- superpathway of cytosolic glycolysis (plants), pyruvate dehydrogenase and TCA cycle: 1, 2
- Citrate cycle (TCA cycle): 1, 1
- glycerol degradation V: 1, 4
- Streptomycin biosynthesis: 1, 4
- Aminobenzoate degradation: 1, 1
- molybdenum cofactor biosynthesis: 1, 2
- Carbon fixation pathways in prokaryotes: 1, 1
- Pentose and glucuronate interconversions: 1, 1
- Biosynthesis of ansamycins: 1, 1
- Benzoate degradation: 1, 1
- Lipopolysaccharide biosynthesis: 1, 1
- Fatty Acid Degradation: 1, 1
- beta-Alanine metabolism: 1, 1
- unsaturated, even numbered fatty acid beta-oxidation: 1, 1
- D-Alanine metabolism: 1, 1
- 4-aminophenol degradation: 1, 0
- lovastatin biosynthesis: 1, 0
- Lysine degradation: 1, 0
- superpathway of histidine, purine, and pyrimidine biosynthesis: 1, 0
- superpathway of indole-3-acetate conjugate biosynthesis: 1, 0
- indole-3-acetate inactivation II: 1, 0
- L-phenylalanine degradation III: 1, 0
- superpathway of coenzyme A biosynthesis III (mammals): 1, 0
- Valine, leucine and isoleucine biosynthesis: 1, 0
- L-tyrosine degradation III: 1, 0
- hydrogen production I: 1, 0
- nitrite-dependent anaerobic methane oxidation: 1, 0
- trichloroethene degradation: 1, 0
- histamine degradation: 1, 0
- superpathway of fatty acid biosynthesis II (plant): 1, 0
- nitrogen fixation II (flavodoxin): 1, 0

Biomass reaction Biomass Reaction: 0.4 Protein biosynthesis + 0.15 RNA transcription + 0.05 DNA replication + 0.05 Lipid + 0.2 Cofactor Pool + 20 H2O + 20 ATP => Biomass + 20 ADP + 20 Phosphate